One subsystem of Model Exported from COBRA Toolbox (emilpaulitz/PCM), a genome-scale metabolic model of Arabidopsis thaliana: 8 reactions and 18 genes.

1. 2-(Nomega-L-arginino)succinate arginine-lyase (fumarate-forming), EC 4.3.2.1
   N-(L-Arginino)succinate <=> L-Arginine + 2 H+, proton + Fumarate  (chloroplast)
   Genes: LOC120087331

2. N2-Acetyl-L-ornithine:2-oxoglutarate aminotransferase, EC 2.6.1.11
   alpha-Ketoglutarate, 2-Oxoglutarate + H+, proton + N-Acetylornithine <=> Glutamate + N-Acetyl-L-glutamate 5-semialdehyde  (chloroplast)
   Genes: LOC120085650 or LOC120091146

3. Gln synthetase, EC 6.3.1.2
   Adenosine 5-triphosphate + Ammonia + Glutamate => Adenosine 5-diphosphate + Orthophosphate + Glutamine + H+, proton  (chloroplast)
   Genes: LOC120091265 or lcl_NC_052349.1_prot_XP_038878082.1_1941 or lcl_NC_052349.1_prot_XP_038905150.1_872 or lcl_NC_052349.1_prot_XP_038905157.1_873 or lcl_NC_052357.1_prot_XP_038899921.1_739 or lcl_NC_052360.1_prot_XP_038876259.1_1267

4. ATP:N-acetyl-L-glutamate 5-phosphotransferase, EC 2.7.2.8
   Adenosine 5-triphosphate + H+, proton + N-Acetyl-L-glutamate <=> Adenosine 5-diphosphate + N-Acetyl-L-glutamate 5-phosphate  (chloroplast)
   Genes: LOC120076703

5. CBP synthase, EC 6.3.5.5
   H2O, water + 2 Adenosine 5-triphosphate + Glutamine + Bicarbonate => 2 Adenosine 5-diphosphate + Orthophosphate + Glutamate + 2 H+, proton + Carbamoyl phosphate  (chloroplast)
   Genes: lcl_NC_052357.1_prot_XP_038899248.1_1839 and CARA

6. acetyl-CoA:L-glutamate N-acetyltransferase, EC 2.3.1.1
   [FA0705] CoA 2:0 [Acetyl coenzyme A] + Glutamate + H+, proton <=> CoA + N-Acetyl-L-glutamate  (chloroplast)
   Genes: AT2G37500 or NAGS2 or NAGS1

7. Carbamoyl-phosphate:L-ornithine carbamoyltransferase, EC 2.1.3.3
   L-Ornithine + Carbamoyl phosphate <=> Orthophosphate + L-Citrulline  (chloroplast)
   Genes: LOC120086832

8. L-Citrulline:L-aspartate ligase (AMP-forming), EC 6.3.4.5
   Adenosine 5-triphosphate + Aspartate + L-Citrulline => Diphosphate, Pyrophosphate + Adenosine 5-monophosphate + N-(L-Arginino)succinate  (chloroplast)
   Genes: lcl_NC_052349.1_prot_XP_038878169.1_2833 or lcl_NC_052350.1_prot_XP_038879343.1_535

Subsystem: MetaCyc:L-arginine biosynthesis II (acetyl cycle)